One subsystem of CLasA4_M13 (cristalzucsd/Liberibacter), a genome-scale metabolic model of an organism or community that the file does not name: 5 reactions and 5 genes.

- 2-Oxoglutarate + 5-Aminopentanoate <-> L-Glutamate + 5-Oxopentanoate in the cytosol. 5-aminopentanoate:2-oxoglutarate aminotransferase (EC 2.6.1.48), encoded by VBICanLib130745_0345.
- ATP [cytosol] + H2O [cytosol] + L-Lysine [periplasm] -> H+ [cytosol] + ADP [cytosol] + Phosphate [cytosol] + L-Lysine [cytosol]. L-lysine transport via ABC system (periplasm) (EC 3.6.3.21), encoded by VBICanLib130745_0889.
- ATP [cytosol] + H2O [cytosol] + Ornithine [periplasm] -> H+ [cytosol] + ADP [cytosol] + Phosphate [cytosol] + Ornithine [cytosol]. Ornithine transport via ABC system (periplasm) (EC 3.6.3.21), encoded by VBICanLib130745_0058.
- H+ + 2 Oxoadipate + Lipoamide -> CO2 + S-Glutaryldihydrolipoamide in the cytosol. 2 Oxoadipatelipoamde 2 oxidoreductase decarboxylating and acceptor succinylating (EC 1.2.4.2), encoded by VBICanLib130745_1001.
- CoA + S-Glutaryldihydrolipoamide -> Dihydrolipoamide + Glutaryl-CoA mitochondria in the cytosol. Glutaryl CoAdihydrolipoamide S succinyltransferase (EC 2.3.1.61), encoded by VBICanLib130745_1000.

Genes: VBICanLib130745_0345, VBICanLib130745_1000, VBICanLib130745_0889, VBICanLib130745_0058, VBICanLib130745_1001

Subsystem: Lysine Metabolism